Peptidoglycan biosynthesis - Prochlorococcus marinus MIT 9215
KEGG pathway pmh00550
Organism: Prochlorococcus marinus MIT 9215 (Prokaryotes > Bacteria > Cyanobacteriota > Prochlorococcus)
Derived from the reference map by orthology, which does not show that the pathway is active here.
Class: Metabolism > Glycan biosynthesis and metabolism

Peptidoglycan is a macromolecule made of long aminosugar strands cross-linked by short peptides. It forms the cell wall in bacteria surrounding the cytoplasmic membrane. The glycan strands are typically comprised of repeating N-acetylglucosamine (GlcNAc) and N-acetylmuramic acid (MurNAc) disaccharides. Each MurNAc is linked to a peptide of three to five amino acid residues. Disaccharide subunits are first assembled on the cytoplasmic side of the bacterial membrane on a polyisoprenoid anchor (lipid I and II). Polymerization of disaccharide subunits by transglycosylases and cross-linking of glycan strands by transpeptidases occur on the other side of the membrane. Bacterial cell wall biosynthesis inhibitors form a major class of antibiotics.

Reactions:
- UDP-N-acetyl-alpha-D-glucosamine => UDP-N-acetyl-3-(1-carboxyvinyl)-D-glucosamine. Phosphoenolpyruvate + UDP-N-acetyl-alpha-D-glucosamine <=> UDP-N-acetyl-3-(1-carboxyvinyl)-D-glucosamine + Orthophosphate (R00660, EC 2.5.1.7). Catalysed by UDP-N-acetylglucosamine 1-carboxyvinyltransferase: murA (P9215_00391), murA (P9215_15281).
- UDP-N-acetyl-3-(1-carboxyvinyl)-D-glucosamine => UDP-N-acetylmuramate. UDP-N-acetylmuramate + NAD+ <=> UDP-N-acetyl-3-(1-carboxyvinyl)-D-glucosamine + NADH + H+ (R03191, EC 1.3.1.98). Catalysed by UDP-N-acetylmuramate dehydrogenase: murB (P9215_00201).
- UDP-N-acetylmuramate => UDP-N-acetylmuramoyl-L-alanine. ATP + UDP-N-acetylmuramate + L-Alanine <=> ADP + Orthophosphate + UDP-N-acetylmuramoyl-L-alanine (R03193, EC 6.3.2.8). Catalysed by UDP-N-acetylmuramate--alanine ligase: murC (P9215_00211).
- UDP-N-acetylmuramoyl-L-alanine => UDP-N-acetylmuramoyl-L-alanyl-D-glutamate. ATP + UDP-N-acetylmuramoyl-L-alanine + D-Glutamate <=> ADP + Orthophosphate + UDP-N-acetylmuramoyl-L-alanyl-D-glutamate (R02783, EC 6.3.2.9). Catalysed by UDP-N-acetylmuramoylalanine--D-glutamate ligase: murD (P9215_15941).
- UDP-N-acetylmuramoyl-L-alanyl-gamma-D-glutamyl-L-lysine + D-Alanyl-D-alanine => UDPMurNAc(oyl-L-Ala-D-gamma-Glu-L-Lys-D-Ala-D-Ala). ATP + UDP-N-acetylmuramoyl-L-alanyl-gamma-D-glutamyl-L-lysine + D-Alanyl-D-alanine <=> ADP + Orthophosphate + UDPMurNAc(oyl-L-Ala-D-gamma-Glu-L-Lys-D-Ala-D-Ala) (R04573, EC 6.3.2.10). Catalysed by UDP-N-acetylmuramoyl-tripeptide--D-alanyl-D-alanine ligase: murF (P9215_06921).
- UDPMurNAc(oyl-L-Ala-D-gamma-Glu-L-Lys-D-Ala-D-Ala) + di-trans,poly-cis-Undecaprenyl phosphate => MurAc(oyl-L-Ala-D-gamma-Glu-L-Lys-D-Ala-D-Ala)-diphospho-undecaprenol. UDPMurNAc(oyl-L-Ala-D-gamma-Glu-L-Lys-D-Ala-D-Ala) + di-trans,poly-cis-Undecaprenyl phosphate <=> UMP + MurAc(oyl-L-Ala-D-gamma-Glu-L-Lys-D-Ala-D-Ala)-diphospho-undecaprenol (R05629, EC 2.7.8.13). Catalysed by phospho-N-acetylmuramoyl-pentapeptide-transferase: mraY (P9215_19821).
- MurAc(oyl-L-Ala-D-gamma-Glu-L-Lys-D-Ala-D-Ala)-diphospho-undecaprenol => Undecaprenyl-diphospho-N-acetylmuramoyl-(N-acetylglucosamine)-L-alanyl-gamma-D-glutamyl-L-lysyl-D-alanyl-D-alanine. MurAc(oyl-L-Ala-D-gamma-Glu-L-Lys-D-Ala-D-Ala)-diphospho-undecaprenol + UDP-N-acetyl-alpha-D-glucosamine <=> Undecaprenyl-diphospho-N-acetylmuramoyl-(N-acetylglucosamine)-L-alanyl-gamma-D-glutamyl-L-lysyl-D-alanyl-D-alanine + UDP (R05662, EC 2.4.1.227). Catalysed by UDP-N-acetylglucosamine--N-acetylmuramyl-(pentapeptide) pyrophosphoryl-undecaprenol N-acetylglucosamine transferase: murG (P9215_02151).
- UDP-N-acetylmuramoyl-L-alanyl-D-glutamate => UDP-N-acetylmuramoyl-L-alanyl-gamma-D-glutamyl-meso-2,6-diaminopimelate. ATP + UDP-N-acetylmuramoyl-L-alanyl-D-glutamate + meso-2,6-Diaminoheptanedioate <=> ADP + Orthophosphate + UDP-N-acetylmuramoyl-L-alanyl-gamma-D-glutamyl-meso-2,6-diaminopimelate (R02788, EC 6.3.2.13). Catalysed by UDP-N-acetylmuramoyl-L-alanyl-D-glutamate--2,6-diaminopimelate ligase: murE (P9215_04891).
- UDP-N-acetylmuramoyl-L-alanyl-gamma-D-glutamyl-meso-2,6-diaminopimelate + D-Alanyl-D-alanine => UDP-N-acetylmuramoyl-L-alanyl-D-glutamyl-6-carboxy-L-lysyl-D-alanyl-D-alanine. ATP + UDP-N-acetylmuramoyl-L-alanyl-gamma-D-glutamyl-meso-2,6-diaminopimelate + D-Alanyl-D-alanine <=> ADP + Orthophosphate + UDP-N-acetylmuramoyl-L-alanyl-D-glutamyl-6-carboxy-L-lysyl-D-alanyl-D-alanine (R04617, EC 6.3.2.10). Catalysed by UDP-N-acetylmuramoyl-tripeptide--D-alanyl-D-alanine ligase: murF.
- UDP-N-acetylmuramoyl-L-alanyl-D-glutamyl-6-carboxy-L-lysyl-D-alanyl-D-alanine + di-trans,poly-cis-Undecaprenyl phosphate => Undecaprenyl-diphospho-N-acetylmuramoyl-L-alanyl-D-glutamyl-meso-2,6-diaminopimeloyl-D-alanyl-D-alanine. UDP-N-acetylmuramoyl-L-alanyl-D-glutamyl-6-carboxy-L-lysyl-D-alanyl-D-alanine + di-trans,poly-cis-Undecaprenyl phosphate <=> UMP + Undecaprenyl-diphospho-N-acetylmuramoyl-L-alanyl-D-glutamyl-meso-2,6-diaminopimeloyl-D-alanyl-D-alanine (R05630, EC 2.7.8.13). Catalysed by phospho-N-acetylmuramoyl-pentapeptide-transferase: mraY.
- Undecaprenyl-diphospho-N-acetylmuramoyl-L-alanyl-D-glutamyl-meso-2,6-diaminopimeloyl-D-alanyl-D-alanine => Undecaprenyl-diphospho-N-acetylmuramoyl-(N-acetylglucosamine)-L-alanyl-D-glutamyl-meso-2,6-diaminopimeloyl-D-alanyl-D-alanine. Undecaprenyl-diphospho-N-acetylmuramoyl-L-alanyl-D-glutamyl-meso-2,6-diaminopimeloyl-D-alanyl-D-alanine + UDP-N-acetyl-alpha-D-glucosamine <=> Undecaprenyl-diphospho-N-acetylmuramoyl-(N-acetylglucosamine)-L-alanyl-D-glutamyl-meso-2,6-diaminopimeloyl-D-alanyl-D-alanine + UDP (R05032, EC 2.4.1.227). Catalysed by UDP-N-acetylglucosamine--N-acetylmuramyl-(pentapeptide) pyrophosphoryl-undecaprenol N-acetylglucosamine transferase: murG.
- UDP-N-acetyl-3-(1-carboxyvinyl)-D-glucosamine => UDP-N-acetylmuramate. UDP-N-acetylmuramate + NADP+ <=> UDP-N-acetyl-3-(1-carboxyvinyl)-D-glucosamine + NADPH + H+ (R03192, EC 1.3.1.98). Catalysed by UDP-N-acetylmuramate dehydrogenase: murB.
- D-Alanine <=> D-Alanyl-D-alanine. ATP + 2 D-Alanine <=> ADP + Orthophosphate + D-Alanyl-D-alanine (R01150, EC 6.3.2.4). Catalysed by D-alanine-D-alanine ligase: ddlA (P9215_15351).
- trans,trans-Farnesyl diphosphate => di-trans,poly-cis-Undecaprenyl diphosphate. trans,trans-Farnesyl diphosphate + 8 Isopentenyl diphosphate <=> di-trans,poly-cis-Undecaprenyl diphosphate + 8 Diphosphate (R06447, EC 2.5.1.31). Catalysed by undecaprenyl diphosphate synthase: uppS (P9215_12281).
- di-trans,poly-cis-Undecaprenyl diphosphate => di-trans,poly-cis-Undecaprenyl phosphate. di-trans,poly-cis-Undecaprenyl diphosphate + H2O <=> di-trans,poly-cis-Undecaprenyl phosphate + Orthophosphate (R05627, EC 3.6.1.27). Catalysed by undecaprenyl-diphosphatase: bacA (P9215_09341).

Other genes on the map:
- mrcB (P9215_05061): putative penicillin binding protein [K05366; EC 2.4.99.28, 3.4.16.4]
- ftsW (P9215_17261): Cell division protein FtsW [K03588; EC 2.4.99.28]
- ftsW (P9215_18521): Cell division membrane protein [K05837; EC 2.4.99.28]
- P9215_00481: Putative penicillin-binding protein [K05515; EC 3.4.16.4]
- ftsI (P9215_05991): putative peptidoglycan synthetase (pbp transpeptidase domain) [K03587; EC 3.4.16.4]
- dacB (P9215_10071): putative D-Ala-D-Ala carboxypeptidase 3 (S13) family [K07259; EC 3.4.16.4, 3.4.21.-]
- vanY (P9215_08551): putative carboxypeptidase [K07260; EC 3.4.17.14]
